Nitrogen metabolism in an organism or community that the file does not name
Subsystem of V_cholerae_N16961 (behzadk/ParaGEM), a genome-scale metabolic model of an organism or community that the file does not name. It holds 7 reactions and 5 genes.
The model file names no subsystems; reactions are grouped by the subsystem or pathway that their identifiers have in BiGG, VMH, KEGG or MetaCyc, so a group may be only a fragment of its pathway.

1. 4-(2-Aminoethyl)-1,2-benzenediol:oxygen oxidoreductase(deaminating)(flavin-containing), EC 1.4.99.4
   Dopamine + H2O + O2 => 3,4-Dihydroxyphenylacetaldehyde + Hydrogen peroxide + Ammonium  (periplasm)

2. Allantoinase, EC 3.5.2.5
   Allantoin + H2O => Allantoate + H+  (cytosol)

3. Nitrate reductase (Ubiquinol-8)
   Ubiquinol-8 [cytosol] + Nitrate [periplasm] => Ubiquinone-8 [cytosol] + H2O [periplasm] + Nitrite [periplasm]
   Genes: AAF96578_1 and AAF96579_1 and AAF96580_1

4. Nitrate reductase (Menaquinol-8) (periplasm), EC 1.7.99.4
   Menaquinol 8 [cytosol] + Nitrate [periplasm] => Menaquinone 8 [cytosol] + H2O [periplasm] + Nitrite [periplasm]
   Genes: AAF96578_1 and AAF96579_1 and AAF96580_1

5. Nitric oxide dioxygenase, EC 1.14.12.17
   NADH + 2 Nitric oxide + 2 O2 => H+ + NAD+ + 2 Nitrate  (cytosol)
   Genes: AAF96096_1

6. Nitric oxide dioxygenase, EC 1.14.12.17
   NADPH + 2 Nitric oxide + 2 O2 => H+ + NADP+ + 2 Nitrate  (cytosol)
   Genes: AAF96096_1

7. Ureidoglycolate hydrolase, EC 3.5.3.19
   2 H+ + H2O + (-)-Ureidoglycolate => CO2 + Glyoxylate + 2 Ammonium  (cytosol)
   Genes: AAF93565_1

Genes: AAF96578_1, AAF96579_1, AAF96580_1, AAF96096_1, AAF93565_1